pyrimidine deoxyribonucleotides biosynthesis from CTP in Veillonella parvula DSM 2008
Subsystem of Generated by homology with MetaCyc database (JunGeng/Microbiota-D3), a genome-scale metabolic model of Veillonella parvula DSM 2008. It holds 5 reactions and 5 genes.

1. dTDP kinase (DTDPKIN-RXN), EC 2.7.4.6
   ATP + dTDP => ADP + dTTP  (system)
   Genes: CKV63_RS07575 or ndk
   Rhea 27683; KEGG R02093

2. deoxycytidylate deaminase;dCMP deaminase (DCMP-DEAMINASE-RXN), EC 3.5.4.12
   dCMP + H+ + H2O => ammonium + dUMP  (system)
   Genes: CKV63_RS04905
   Rhea 22925; KEGG R01663

3. dTMP synthase;thymidylate synthase;5,10-methylenetetrahydrofolate:dUMP C-methyltransferase (THYMIDYLATESYN-RXN), EC 2.1.1.45
   dUMP + (-)CH2H4folate => DIHYDROFOLATE-GLU-N + dTMP  (system)
   Genes: CKV63_RS07100
   Rhea 12105; KEGG R02101

4. CDP reductase (CDPREDUCT-RXN), EC 1.17.4.1
   CDP + Red-Thioredoxin => dCDP + Ox-Thioredoxin + H2O  (system)
   Genes: CKV63_RS08275
   Rhea 28040; KEGG R02024

5. dCDP kinase (DCDPKIN-RXN), EC 2.7.4.6
   ATP + dCDP => ADP + dCTP  (system)
   Genes: CKV63_RS07575 or ndk
   Rhea 27679; KEGG R02326

Genes: CKV63_RS07575, ndk, CKV63_RS04905, CKV63_RS08275, CKV63_RS07100